One subsystem of SRR9274596.asm1 (Gibbons-Lab/2021_microbiome_course_data), a genome-scale metabolic model of an organism or community that the file does not name: 40 reactions and 23 genes.
The model file names no subsystems; reactions are grouped by the subsystem or pathway that their identifiers have in BiGG, VMH, KEGG or MetaCyc, so a group may be only a fragment of its pathway.

reaction | equation | compartment | EC | gene rule | PMID
Acetylglutamate kinase | N-Acetyl-L-glutamate + ATP → N-Acetyl-L-glutamyl 5-phosphate + ADP | cytosol | 2.7.2.8 | k141_73_81 | -
N-acetyl-g-glutamyl-phosphate reductase | N-Acetyl-L-glutamate 5-semialdehyde + NADP+ + Phosphate ⇌ N-Acetyl-L-glutamyl 5-phosphate + H+ + NADPH | cytosol | 1.2.1.38 | k141_471_22 | -
Acetylornithine transaminase | N2-Acetyl-L-ornithine + 2-Oxoglutarate ⇌ N-Acetyl-L-glutamate 5-semialdehyde + L-Glutamate | cytosol | 2.6.1.11 | k141_409_23 or k141_471_21 | -
Glutamate 5-kinase | ATP + L-Glutamate → ADP + L-Glutamate 5-phosphate | cytosol | 2.7.2.11 | k141_404_24 or k141_404_25 | -
Glutamate-5-semialdehyde dehydrogenase | L-Glutamate 5-phosphate + H+ + NADPH → L-Glutamate 5-semialdehyde + NADP+ + Phosphate | cytosol | 1.2.1.41 | k141_404_24 | -
L-glutamate 5-semialdehyde dehydratase (spontaneous) | L-Glutamate 5-semialdehyde → 1-Pyrroline-5-carboxylate + H2O + H+ | cytosol | - | none (spontaneous) | -
1-pyrroline-5-carboxylate dehydrogenase | 1-Pyrroline-5-carboxylate + 2 H2O + NAD+ → L-Glutamate + H+ + NADH | cytosol | 1.2.1.88, 1.5.1.12 | k141_429_31 | -
Ornithine transaminase | 2-Oxoglutarate + Ornithine ⇌ L-Glutamate 5-semialdehyde + L-Glutamate | cytosol | 2.6.1.13 | k141_409_23 or k141_471_21 | -
Pyrroline-5-carboxylate reductase | 1-Pyrroline-5-carboxylate + 2 H+ + NADPH → NADP+ + L-Proline | cytosol | 1.5.1.2 | k141_471_20 | -
Proline dehydrogenase | FAD + L-Proline → 1-Pyrroline-5-carboxylate + FADH2 + H+ | cytosol | 1.5.-.-, 1.5.99.8 | k141_429_31 | -
Pyrroline-5-carboxylate reductase(nadh) | 1-Pyrroline-5-carboxylate + 2 H+ + NADH → NAD+ + L-Proline | cytosol | 1.5.1.2, 1.5.99.8 | k141_471_20 | -
Proline dehydrogenase (q8) | L-Proline + Ubiquinone-8 → 1-Pyrroline-5-carboxylate + H+ + Ubiquinol-8 | cytosol | - | k141_429_31 | -
Glutamate 5 semialdehyde dehydrogenase | L-Glutamate 5-phosphate + H+ + NADH → L-Glutamate 5-semialdehyde + NAD+ + Phosphate | cytosol | 1.2.1.41 | k141_404_24 | -
Adenosylmethionine decarboxylase | S-Adenosyl-L-methionine + H+ → S-Adenosylmethioninamine + CO2 | cytosol | 4.1.1.50 | - | -
Spermidine synthase | S-Adenosylmethioninamine + Putrescine → 5-Methylthioadenosine + H+ + Spermidine | cytosol | 2.5.1.16 | - | -
Methylthioadenosine nucleosidase | 5-Methylthioadenosine + H2O → 5-Methylthio-D-ribose + Adenine | cytosol | 3.2.2.16, 3.2.2.9 | k141_294_38 | -
5-methylthioribose kinase | 5-Methylthio-D-ribose + ATP → 5-Methylthio-5-deoxy-D-ribose 1-phosphate + ADP + H+ | cytosol | 2.7.1.100 | - | -
5-methylthioribose-1-phosphate isomerase | 5-Methylthio-5-deoxy-D-ribose 1-phosphate ⇌ 5-Methylthio-5-deoxy-D-ribulose 1-phosphate | cytosol | 5.3.1.23 | - | -
5-Methylthio-5-deoxy-D-ribulose 1-phosphate dehydratase | 5-Methylthio-5-deoxy-D-ribulose 1-phosphate → 2,3-diketo-5-methylthio-1-phosphopentane + H2O | cytosol | 4.2.1.109 | - | -
Aminopeptidase (pro-gly) | H2O + L-Prolinylglycine → Glycine + L-Proline | cytosol | - | k141_360_96 or k141_402_7 | -
Arginine decarboxylase | L-Arginine + H+ → Agmatine + CO2 | periplasm | 4.1.1.19 | k141_73_80 | -
Carbamoyl-phosphate synthase (glutamine-hydrolysing) | 2 ATP + L-Glutamine + H2O + Bicarbonate → 2 ADP + Carbamoyl phosphate + L-Glutamate + 2 H+ + Phosphate | cytosol | 6.3.5.5 | k141_376_31 or k141_457_15 or k141_457_16 or (k141_376_31 and k141_457_15) or (k141_457_15 and k141_457_16) | -
Ornithine carbamoyltransferase | Carbamoyl phosphate + Ornithine ⇌ L-Citrulline + H+ + Phosphate | cytosol | 2.1.3.3 | k141_404_23 | -
Argininosuccinate synthase | L-Aspartate + ATP + L-Citrulline → AMP + N(omega)-(L-Arginino)succinate + H+ + Diphosphate | cytosol | 6.3.4.5 | k141_294_2 or k141_471_23 | -
Argininosuccinate lyase | N(omega)-(L-Arginino)succinate ⇌ L-Arginine + Fumarate | cytosol | 4.3.2.1 | k141_294_2 | -
Arginine decarboxylase | L-Arginine + H+ → Agmatine + CO2 | cytosol | 4.1.1.19 | k141_73_80 | -
L Arginine pyruvate transaminase | L-Arginine + Pyruvate ⇌ 2-Oxoarginine + L-Alanine | cytosol | 2.6.1.84 | k141_63_7 | -
Putrescine Transaminase | 2-Oxoglutarate + Putrescine → 4-Aminobutanal + L-Glutamate | cytosol | 2.6.1.29, 2.6.1.82 | k141_439_38 | -
Aminobutyraldehyde dehydrogenase | 4-Aminobutanal + H2O + NAD+ → 4-Aminobutanoate + 2 H+ + NADH | cytosol | 1.2.1.-, 1.2.1.19, 1.2.1.3 | k141_486_27 | -
4-aminobutyrate transaminase | 4-Aminobutanoate + 2-Oxoglutarate → L-Glutamate + Succinic semialdehyde | cytosol | 2.6.1.19 | k141_409_23 or k141_439_38 | -
Succinate-semialdehyde dehydrogenase (NAD) | H2O + NAD+ + Succinic semialdehyde → 2 H+ + NADH + Succinate | cytosol | 1.2.1.16, 1.2.1.24 | k141_486_27 | -
Succinate-semialdehyde dehydrogenase (NADP) | H2O + NADP+ + Succinic semialdehyde → 2 H+ + NADPH + Succinate | cytosol | 1.2.1.16, 1.2.1.79 | k141_429_31 or k141_486_27 | -
L erythro 4 Hydroxyglutamate2 oxoglutarate aminotransferase | 2-Oxoglutarate + L erythro 4 Hydroxyglutamate → 4 Hydroxy 2 oxoglutarate + L-Glutamate | cytosol | 2.6.1.23 | k141_203_13 or k141_457_152 or k141_63_7 | -
L hydroxyproline reductase  NAD | L 1 Pyrroline 3 hydroxy 5 carboxylate + 2 H+ + NADH → Trans 4 Hydroxy L proline + NAD+ | cytosol | 1.5.1.12, 1.5.1.2 | k141_471_20 | -
L hydroxyproline reductase  NADP | L 1 Pyrroline 3 hydroxy 5 carboxylate + 2 H+ + NADPH ⇌ Trans 4 Hydroxy L proline + NADP+ | cytosol | 1.5.1.12, 1.5.1.2 | k141_471_20 | -
Trans-4-Hydroxy-L-proline:NAD+ 5-oxidoreductase Arginine and proline metabolism EC:1.5.1.2 | Trans 4 Hydroxy L proline + NAD+ ⇌ L 1 Pyrroline 3 hydroxy 5 carboxylate + 2 H+ + NADH | cytosol | 1.5.1.12, 1.5.1.2 | k141_429_31 or k141_471_20 | -
L-1-pyrroline-3-hydroxy-5-carboxylate dehydrogenase | L 1 Pyrroline 3 hydroxy 5 carboxylate + 2 H2O + NAD+ → L erythro 4 Hydroxyglutamate + H+ + NADH | cytosol | 1.2.1.88, 1.5.1.12 | k141_429_31 | -
PY5CCR | L 1 Pyrroline 3 hydroxy 5 carboxylate + NADH + 2 H+ → Trans 4 Hydroxy L proline + NAD+ | cytosol | - | k141_471_20 | -
PY5CCR2 | L 1 Pyrroline 3 hydroxy 5 carboxylate + NADPH + 2 H+ → Trans 4 Hydroxy L proline + NADP+ | cytosol | - | k141_471_20 | -
PY5CDHE | L 1 Pyrroline 3 hydroxy 5 carboxylate + 2 H2O + NADP+ → L erythro 4 Hydroxyglutamate + H+ + NADPH | cytosol | - | k141_429_31 | -

Genes: k141_409_23, k141_439_38, k141_486_27, k141_73_81, k141_471_21, k141_471_22, k141_360_96, k141_402_7, k141_73_80, k141_294_2, k141_471_23, k141_63_7, k141_376_31, k141_457_15, k141_457_16, k141_203_13, k141_457_152, k141_404_24, k141_404_25, k141_471_20, k141_429_31, k141_294_38, k141_404_23

Subsystem: Arginine and proline metabolism